GCA_040096145.1 (dienerlab/2026_strain_course): acetate conversion to acetyl-CoA
Organism: an organism or community that the file does not name
3 reactions and 1 gene.

1. Acetate:CoA ligase (AMP-forming) (rxn00175_c0), EC 6.2.1.1
   ATP + CoA + Acetate => PPi + H+ + AMP + Acetyl-CoA  (cytosol)
   Genes: JBBMFH010000055_1_2
   KEGG R00235; MetaNetX MNXR95413

2. ATP:acetate adenylyltransferase (rxn00226_c0), EC 6.2.1.1
   ATP + Acetate => PPi + Acetyl adenylate  (cytosol)
   Genes: JBBMFH010000055_1_2
   KEGG R00316; MetaNetX MNXR105307

3. acetyl adenylate:CoA acetyltransferase (rxn00176_c0), EC 6.2.1.1
   CoA + Acetyl adenylate => H+ + AMP + Acetyl-CoA  (cytosol)
   Genes: JBBMFH010000055_1_2
   KEGG R00236; MetaNetX MNXR105304